A KEGG organism pathway
Organism: Klebsiella pneumoniae subsp. pneumoniae KPNIH32 (Prokaryotes > Bacteria > Enterobacteria > Klebsiella)
Derived from the reference map by orthology, which does not show that the pathway is active here.

[Genes]
- KPNIH32_01705: fimbrial protein [K07345]
- KPNIH32_02110: fimbrial protein [K07345]
- KPNIH32_06810: fimbrial protein [K07345]
- KPNIH32_13300: fimbrial protein [K07345]
- KPNIH32_13315: fimbrial protein [K07345]
- KPNIH32_21225: fimbrial protein [K07345]
- KPNIH32_21245: fimbrial protein [K07345]
- KPNIH32_21260: fimbrial protein [K07345]
- KPNIH32_22715: fimbrial protein [K07345]
- KPNIH32_22720: fimbrial protein [K07345]
- KPNIH32_22735: ferrous iron transporter B [K07345]
- fimA (KPNIH32_22780): type-1 fimbrial protein subunit A [K07345]

Name of this pathway: Shigellosis - Klebsiella pneumoniae subsp. pneumoniae KPNIH32
KEGG pathway kpg05131
Class: Human Diseases > Infectious disease: bacterial
